One subsystem of model (SysBioChalmers/EnzymeConstrained_humanModels), a genome-scale metabolic model of Homo sapiens: 12 reactions and 14 genes.

- 4-androstene-3,17-dione + H+ + NADPH -> NADP+ + testosterone in the cytosol. HMR_1973 (EC 1.1.1.62, 1.1.1.64), encoded by HSD17B6 or HSD17B1 or HSD17B7 or HSD17B12 or AKR1C3 or HSD17B11 or HSD17B8. PMID 2197970, 8547185, 8075637, 9536209, 10049998.
- H+ + NADPH + testosterone -> 5-alpha-dihydrotestosterone + NADP+ in the cytosol. 3-Oxo-5Alpha-Steroid 4-Dehydrogenase (NADP+) (EC 1.3.1.22), encoded by SRD5A3 or SRD5A1 or SRD5A2. PMID 2339109, 1944596, 9208814, 17986282, 9536209.
- 5-alpha-dihydrotestosterone + H+ + sulfate <-> 5alpha-dihydrotestosterone-sulfate + H2O in the cytosol. HMR_2025 (EC 3.1.6.2), encoded by STS. PMID 11886493.
- 4-androstene-3,17-dione + H+ + NADPH -> NADP+ + testosterone in the endoplasmic reticulum. HMR_1974 (EC 1.1.1.62, 1.1.1.64), encoded by HSD17B6 or HSD17B1 or HSD17B7 or HSD17B12 or AKR1C3 or HSD17B11 or HSD17B8. PMID 10049998.
- H+ + NADPH + testosterone -> 5-alpha-dihydrotestosterone + NADP+ in the endoplasmic reticulum. HMR_1977 (EC 1.3.1.22), encoded by SRD5A3 or SRD5A1 or SRD5A2. PMID 2339109, 1944596, 9208814, 17986282, 9536209.
- 4-androstene-3,17-dione + H+ + NADPH <-> 5alpha-androstane-3,17-dione + NADP+ in the cytosol. Delta4-3-Oxosteroid 5Beta-Reductase (EC 1.3.1.3, 1.3.99.6), encoded by AKR1D1.
- 5alpha-androstane-3,17-dione + H+ + NADH -> androsterone + NAD+ in the cytosol. 3 (Or 17)Alpha-Hydroxysteroid Dehydrogenase (EC 1.1.1.209, 1.1.1.213, 1.1.1.50), encoded by AKR1C2 or AKR1C1 or AKR1C3.
- androsterone sulfate + H2O <-> androsterone + H+ + sulfate in the cytosol. HMR_2020 (EC 3.1.6.2), encoded by STS. PMID 2969800.
- 5alpha-androstane-3,17-dione + H+ + NADPH -> androsterone + NADP+ in the cytosol. 3 (Or 17)Alpha-Hydroxysteroid Dehydrogenase (EC 1.1.1.209, 1.1.1.213, 1.1.1.50), encoded by AKR1C2 or AKR1C1 or AKR1C3.
- 4-androstene-3,17-dione + H+ + NADPH <-> 5alpha-androstane-3,17-dione + NADP+ in the endoplasmic reticulum. HMR_2015 (EC 1.3.1.22), encoded by SRD5A3 or SRD5A1 or SRD5A2.
- 5alpha-androstane-3,17-dione + H+ + NADH -> androsterone + NAD+ in the endoplasmic reticulum. HMR_2017 (EC 1.1.1.209, 1.1.1.213, 1.1.1.50), encoded by AKR1C2 or AKR1C1 or AKR1C3.
- 5alpha-androstane-3,17-dione + H+ + NADPH -> androsterone + NADP+ in the endoplasmic reticulum. HMR_2019 (EC 1.1.1.209, 1.1.1.213, 1.1.1.50), encoded by AKR1C2 or AKR1C1 or AKR1C3.

Subsystem: Androgen metabolism